One subsystem of blankName (saracardoso/Metabolic_Models), a genome-scale metabolic model of Homo sapiens: 32 reactions and 15 genes.

- H+ + malonyl-CoA + oleoyl-CoA => 3-oxo-11-cis-eicosenoyl-CoA + CO2 + CoA in the cytosol. MAR02305 (EC 2.3.1.199), encoded by ELOVL5 or ELOVL1 or ELOVL4 or ELOVL3 or ELOVL7 or ELOVL6 or ELOVL2. PMID 10970790. MetaNetX MNXR103830.
- 3-oxo-11-cis-eicosenoyl-CoA + H+ + NADPH => 3(S)-hydroxy-11-cis-eicosenoyl-CoA + NADP+ in the cytosol. MAR02307 (EC 1.1.1.330), encoded by HSD17B12. PMID 10970790. MetaNetX MNXR103833.
- 3(S)-hydroxy-11-cis-eicosenoyl-CoA => H2O + trans,cis-2,11-eicosadienoyl-CoA in the cytosol. MAR02309 (EC 4.2.1.134), encoded by HACD3 or HIGD2A or HACD1 or HACD4 or HACD2. PMID 10970790. MetaNetX MNXR103834.
- H+ + NADPH + trans,cis-2,11-eicosadienoyl-CoA => (11Z)-eicosenoyl-CoA + NADP+ in the cytosol. MAR02311 (EC 1.3.1.93), encoded by TECR or TECRL. PMID 10970790. MetaNetX MNXR103835.
- (11Z)-eicosenoyl-CoA + H+ + malonyl-CoA => 3-oxo-13cis-docosenoyl-CoA + CO2 + CoA in the cytosol. MAR02315 (EC 2.3.1.199), encoded by ELOVL5 or ELOVL1 or ELOVL4 or ELOVL3 or ELOVL7 or ELOVL6 or ELOVL2. PMID 10970790. MetaNetX MNXR103831.
- 3-oxo-13cis-docosenoyl-CoA + H+ + NADPH => 3(S)-hydroxy-13-cis-docosenoyl-CoA + NADP+ in the cytosol. MAR02317 (EC 1.1.1.330), encoded by HSD17B12. PMID 10970790. MetaNetX MNXR103836.
- 3(S)-hydroxy-13-cis-docosenoyl-CoA => H2O + trans,cis-2,13-docosadienoyl-CoA in the cytosol. MAR02319 (EC 4.2.1.134), encoded by HACD3 or HIGD2A or HACD1 or HACD4 or HACD2. PMID 10970790. MetaNetX MNXR103837.
- H+ + NADPH + trans,cis-2,13-docosadienoyl-CoA => (13Z)-docosenoyl-CoA + NADP+ in the cytosol. MAR02321 (EC 1.3.1.93), encoded by TECR or TECRL. PMID 10970790. MetaNetX MNXR103838.
- (13Z)-docosenoyl-CoA + H+ + malonyl-CoA => 3-oxo-cis-15-tetracosaenoyl-CoA + CO2 + CoA in the cytosol. MAR02324 (EC 2.3.1.199), encoded by ELOVL5 or ELOVL1 or ELOVL4 or ELOVL3 or ELOVL7 or ELOVL6 or ELOVL2. PMID 10970790. MetaNetX MNXR103832.
- 3-oxo-cis-15-tetracosaenoyl-CoA + H+ + NADPH => 3(S)-hydroxy-cis-15-tetracosaenoyl-CoA + NADP+ in the cytosol. MAR02326 (EC 1.1.1.330), encoded by HSD17B12. PMID 10970790. MetaNetX MNXR103840.
- 3(S)-hydroxy-cis-15-tetracosaenoyl-CoA => H2O + trans,cis-2,15-tetracosadienoyl-CoA in the cytosol. MAR02328 (EC 4.2.1.134), encoded by HACD3 or HIGD2A or HACD1 or HACD4 or HACD2. PMID 10970790. MetaNetX MNXR103841.
- H+ + NADPH + trans,cis-2,15-tetracosadienoyl-CoA => (15Z)-tetracosenoyl-CoA + NADP+ in the cytosol. MAR02330 (EC 1.3.1.93), encoded by TECR or TECRL. PMID 10970790. MetaNetX MNXR103842.
- (15Z)-tetracosenoyl-CoA + H+ + malonyl-CoA => 3-oxo-hexacosenoyl-CoA + CO2 + CoA in the cytosol. MAR02332 (EC 2.3.1.199), encoded by ELOVL5 or ELOVL1 or ELOVL4 or ELOVL3 or ELOVL7 or ELOVL6 or ELOVL2. PMID 10970790.
- 3-oxo-hexacosenoyl-CoA + H+ + NADPH => 3(S)-hydroxy-hexacosenoyl-CoA + NADP+ in the cytosol. MAR02334 (EC 1.1.1.330), encoded by HSD17B12. PMID 10970790.
- 3(S)-hydroxy-hexacosenoyl-CoA => H2O + trans,cis-2,17-hexacosadienoyl-CoA in the cytosol. MAR02336 (EC 4.2.1.134), encoded by HACD3 or HIGD2A or HACD1 or HACD4 or HACD2. PMID 10970790.
- H+ + NADPH + trans,cis-2,17-hexacosadienoyl-CoA => hexacosenoyl-CoA + NADP+ in the cytosol. MAR02338 (EC 1.3.1.93), encoded by TECR or TECRL. PMID 10970790.
- cis-vaccenoyl-CoA + H+ + malonyl-CoA => 3-oxo-13-cis-eicosenoyl-CoA + CO2 + CoA in the cytosol. MAR02342 (EC 2.3.1.199), encoded by ELOVL5 or ELOVL1 or ELOVL4 or ELOVL3 or ELOVL7 or ELOVL6 or ELOVL2. PMID 10970790.
- 3-oxo-13-cis-eicosenoyl-CoA + H+ + NADPH => 3(S)-hydroxy-13-cis-eicosenoyl-CoA + NADP+ in the cytosol. MAR02343 (EC 1.1.1.330), encoded by HSD17B12. PMID 10970790.
- 3(S)-hydroxy-13-cis-eicosenoyl-CoA => H2O + trans,cis-2,13-eicosadienoyl-CoA in the cytosol. MAR02344 (EC 4.2.1.134), encoded by HACD3 or HIGD2A or HACD1 or HACD4 or HACD2. PMID 10970790.
- H+ + NADPH + trans,cis-2,13-eicosadienoyl-CoA => (13Z)-eicosenoyl-CoA + NADP+ in the cytosol. MAR02345 (EC 1.3.1.93), encoded by TECR or TECRL. PMID 10970790.
- (7Z)-octadecenoyl-CoA + H+ + malonyl-CoA => 3-oxo-9-cis-eicosenoyl-CoA + CO2 + CoA in the cytosol. MAR02347 (EC 2.3.1.199), encoded by ELOVL5 or ELOVL1 or ELOVL4 or ELOVL3 or ELOVL7 or ELOVL6 or ELOVL2. PMID 10970790.
- 3-oxo-9-cis-eicosenoyl-CoA + H+ + NADPH => 3(S)-hydroxy-9-cis-eicosenoyl-CoA + NADP+ in the cytosol. MAR02348 (EC 1.1.1.330), encoded by HSD17B12. PMID 10970790.
- 3(S)-hydroxy-9-cis-eicosenoyl-CoA => H2O + trans,cis-2,9-eicosadienoyl-CoA in the cytosol. MAR02349 (EC 4.2.1.134), encoded by HACD3 or HIGD2A or HACD1 or HACD4 or HACD2. PMID 10970790.
- H+ + NADPH + trans,cis-2,9-eicosadienoyl-CoA => 9-eicosenoyl-CoA + NADP+ in the cytosol. MAR02350 (EC 1.3.1.93), encoded by TECR or TECRL. PMID 10970790.
- 9-eicosenoyl-CoA + H+ + malonyl-CoA => 3-oxo-11cis-docosenoyl-CoA + CO2 + CoA in the cytosol. MAR02353 (EC 2.3.1.199), encoded by ELOVL5 or ELOVL1 or ELOVL4 or ELOVL3 or ELOVL7 or ELOVL6 or ELOVL2. PMID 10970790.
- 3-oxo-11cis-docosenoyl-CoA + H+ + NADPH => 3(S)-hydroxy-11-cis-docosenoyl-CoA + NADP+ in the cytosol. MAR02354 (EC 1.1.1.330), encoded by HSD17B12. PMID 10970790.
- 3(S)-hydroxy-11-cis-docosenoyl-CoA => H2O + trans,cis-2,11-docosadienoyl-CoA in the cytosol. MAR02355 (EC 4.2.1.134), encoded by HACD3 or HIGD2A or HACD1 or HACD4 or HACD2. PMID 10970790.
- H+ + NADPH + trans,cis-2,11-docosadienoyl-CoA => (11Z)-docosenoyl-CoA + NADP+ in the cytosol. MAR02356 (EC 1.3.1.93), encoded by TECR or TECRL. PMID 10970790.
- (6Z,9Z)-octadecadienoyl-CoA + H+ + malonyl-CoA => 3-oxo-eicosadienoyl-CoA + CO2 + CoA in the cytosol. MAR02361 (EC 2.3.1.199), encoded by ELOVL5 or ELOVL1 or ELOVL4 or ELOVL3 or ELOVL7 or ELOVL6 or ELOVL2. PMID 10970790.
- 3-oxo-eicosadienoyl-CoA + H+ + NADPH => 3(S)-hydroxy-3-oxo-eicosadienoyl-CoA + NADP+ in the cytosol. MAR02362 (EC 1.1.1.330), encoded by HSD17B12. PMID 10970790.
- 3(S)-hydroxy-3-oxo-eicosadienoyl-CoA => H2O + trans,cis-2,8,11-eicosatrienoyl-CoA in the cytosol. MAR02363 (EC 4.2.1.134), encoded by HACD3 or HIGD2A or HACD1 or HACD4 or HACD2. PMID 10970790.
- H+ + NADPH + trans,cis-2,8,11-eicosatrienoyl-CoA => (8Z,11Z)-eicosadienoyl-CoA + NADP+ in the cytosol. MAR02364 (EC 1.3.1.93), encoded by TECR or TECRL. PMID 10970790.

Subsystem: Fatty acid biosynthesis (unsaturated)